Glycosphingolipid metabolism in Homo sapiens
Subsystem of blankName (saracardoso/Metabolic_Models), a genome-scale metabolic model of Homo sapiens. It holds 21 reactions and 78 genes.

1. MAR00787, EC 3.2.1.45
   glucosylceramide pool + H2O => ceramide pool + glucose  (lysosome)
   Genes: GBA1 or SAPCD1

2. MAR00794, EC 3.1.6.2
   dehydroepiandrosterone sulfate + H2O => dehydroepiandrosterone + H+ + sulfate  (cytosol)
   Genes: STS Closed in the default model.

3. MAR00797, EC 3.1.4.12
   H2O + SM pool => ceramide pool + H+ + phosphocholine  (lysosome)
   Genes: SMPD3 or SMPD2 or SMPD4 or SMPD1 or ENPP7 Closed in the default model.

4. MAR00808, EC 3.2.1.52
   globoside + H2O => globotriaosylceramide + N-acetylgalactosamine  (lysosome)
   Genes: HEXB or HEXD or HEXA

5. MAR00804, EC 3.2.1.52
   globotriaosylceramide + H2O => galactose + LacCer pool  (lysosome)
   Genes: HEXB or HEXD or HEXA

6. MAR00832, EC 3.2.1.23
   GM1 + H2O => galactose + GM2  (lysosome)
   Genes: LCT and GLB1L and GLB1 and TMPPE Closed in the default model.

7. MAR00835
   GM2 + GM2A => GM2A-GM2  (lysosome)
   Genes: GM2A

8. MAR00836, EC 3.2.1.52
   GM2A-GM2 + H2O => GM2A + GM3 + N-acetylgalactosamine  (lysosome)
   Genes: HEXB or HEXD or HEXA

9. MAR00826, EC 3.2.1.18
   GM3 + H2O => LacCer pool + N-acetylneuraminate  (lysosome)
   Genes: NEU2 or NEU3 or NEU4 or NEU1

10. MAR00914, EC 3.2.1.46
   H2O + psychosine => galactose + sphingosine  (lysosome)
   Genes: GALC
   Evidence: PMID 8281145 Closed in the default model.

11. MAR00919, EC 2.4.1.45
   ceramide pool + UDP-galactose => D-galactosyl-N-acylsphingosine + H+ + UDP  (cytosol)
   Genes: UGT8
   Evidence: PMID 9125199, 423891, 423891, 423891, 9125199, 9125199 Closed in the default model.

12. MAR00924, EC 2.4.1.-
   D-galactosyl-N-acylsphingosine + UDP-galactose => digalactosylceramide + H+ + UDP  (cytosol)
   Genes: GLT8D1 or B4GALT7 or PIGV or PIGB or POMGNT1 or B4GALT1 or UGGT2 or GALNTL5 or GALNT7 or B4GALT2 or A4GNT or B4GALT6 or PIGZ or GLT8D2 or B4GALT4 or GCNT7 or STT3A or UGGT1 or B4GALNT3 or PIGM or OGT or GBGT1 or B3GNT7 or B4GALT5 or B4GALT3 or B3GALT2 or B3GALNT2 or POGLUT1 or STT3B or B4GALNT2 or MGAT5B or B3GNT2 or B3GALT1 or FUT9 or POFUT3 or QTGAL or B3GNT4 or B3GNT5 or B3GNT8 or B3GNT3 or FUT7 or B4GALNT4 or B3GALT5 or B3GLCT or ALG1L1P or FUT4 or POFUT4 or B3GNT6 or GLT6D1 or MGAT4D or B3GNT9 or ALG1L2
   Evidence: PMID 7930586, 7930586, 7930586

13. MAR00920, EC 2.4.1.45
   ceramide pool + UDP-galactose => D-galactosyl-N-acylsphingosine + H+ + UDP  (Golgi apparatus)
   Genes: UGT8
   Evidence: PMID 9125199, 423891, 423891, 423891, 9125199, 9125199 Closed in the default model.

14. MAR00925, EC 2.4.1.-
   D-galactosyl-N-acylsphingosine + UDP-galactose => digalactosylceramide + H+ + UDP  (Golgi apparatus)
   Genes: GLT8D1 or B4GALT7 or PIGV or PIGB or POMGNT1 or B4GALT1 or UGGT2 or GALNTL5 or GALNT7 or B4GALT2 or A4GNT or B4GALT6 or PIGZ or GLT8D2 or B4GALT4 or GCNT7 or STT3A or UGGT1 or B4GALNT3 or PIGM or OGT or GBGT1 or B3GNT7 or B4GALT5 or B4GALT3 or B3GALT2 or B3GALNT2 or POGLUT1 or STT3B or B4GALNT2 or MGAT5B or B3GNT2 or B3GALT1 or FUT9 or POFUT3 or QTGAL or B3GNT4 or B3GNT5 or B3GNT8 or B3GNT3 or FUT7 or B4GALNT4 or B3GALT5 or B3GLCT or ALG1L1P or FUT4 or POFUT4 or B3GNT6 or GLT6D1 or MGAT4D or B3GNT9 or ALG1L2
   Evidence: PMID 7930586, 7930586, 7930586 Closed in the default model.

15. MAR00921, EC 2.4.1.45
   ceramide pool + UDP-galactose => D-galactosyl-N-acylsphingosine + H+ + UDP  (endoplasmic reticulum)
   Genes: UGT8
   Evidence: PMID 9125199, 423891, 423891, 423891, 9125199, 9125199 Closed in the default model.

16. MAR00926, EC 2.4.1.-
   glucosylceramide pool + UDP-galactose => H+ + LacCer pool + UDP  (cytosol)
   Genes: GLT8D1 or B4GALT7 or PIGV or PIGB or POMGNT1 or B4GALT1 or UGGT2 or GALNTL5 or GALNT7 or B4GALT2 or A4GNT or B4GALT6 or PIGZ or GLT8D2 or B4GALT4 or GCNT7 or STT3A or UGGT1 or B4GALNT3 or PIGM or OGT or GBGT1 or B3GNT7 or B4GALT5 or B4GALT3 or B3GALT2 or B3GALNT2 or POGLUT1 or STT3B or B4GALNT2 or MGAT5B or B3GNT2 or B3GALT1 or FUT9 or POFUT3 or QTGAL or B3GNT4 or B3GNT5 or B3GNT8 or B3GNT3 or FUT7 or B4GALNT4 or B3GALT5 or B3GLCT or ALG1L1P or FUT4 or POFUT4 or B3GNT6 or GLT6D1 or MGAT4D or B3GNT9 or ALG1L2
   Evidence: PMID 11172001, 11172001, 11172001 Closed in the default model.

17. N-Acylsphingosine Galactosyltransferase, EC 2.4.1.47
   UDP-galactose + ceramide pool => H+ + UDP + D-galactosyl-N-acylsphingosine  (extracellular)
   Evidence: PMID 423891, 9125199 Closed in the default model.

18. N-Acylsphingosine Galactosyltransferase, EC 2.4.1.47
   UDP-galactose + ceramide pool => H+ + UDP + D-galactosyl-N-acylsphingosine  (nucleus)
   Evidence: PMID 423891, 9125199 Closed in the default model.

19. MAR00790, EC 3.1.6.8
   H2O + sulfatide => D-galactosyl-N-acylsphingosine + H+ + sulfate  (lysosome)
   Genes: ARSD or ARSA or ARSL Closed in the default model.

20. MAR00792, EC 2.8.2.11
   D-galactosyl-N-acylsphingosine + PAPS => H+ + PAP + sulfatide  (lysosome)
   Genes: GAL3ST1 Closed in the default model.

21. MAR00793, EC 3.2.1.46
   D-galactosyl-N-acylsphingosine + H2O => ceramide pool + glucose  (lysosome)
   Genes: GALC Closed in the default model.